One subsystem of AGORA2 Shigella sonnei 53G, a genome-scale metabolic model of Shigella sonnei 53G, version 2.01: 8 reactions and 10 genes.

1. L-2-Amino-6-oxopimelate conversion to 2,3,4,5-Tetrahydrodipicolinate (spontaneous)
   L-2-Amino-6-oxopimelate -> H2O + H+ + 2,3,4,5-Tetrahydrodipicolinate  (cytosol)

2. tetrahydrodipicolinate succinylase, EC 2.3.1.117
   H2O + Succinyl-CoA + 2,3,4,5-Tetrahydrodipicolinate -> CoA + N-Succinyl-2-L-amino-6-oxoheptanedioate  (cytosol)
   Genes: Shigella_sonnei_53G__.RAST.CDS.186

3. succinyldiaminopimelate transaminase, EC 2.6.1.17
   2-Oxoglutarate + N-Succinyl-LL-2,6-diaminoheptanedioate <-> L-glutamate + N-Succinyl-2-L-amino-6-oxoheptanedioate  (cytosol)
   Genes: Shigella_sonnei_53G__.RAST.CDS.3988

4. succinyl-diaminopimelate desuccinylase, EC 3.5.1.18
   H2O + N-Succinyl-LL-2,6-diaminoheptanedioate -> LL-2,6-Diaminoheptanedioate + Succinate  (cytosol)
   Genes: Shigella_sonnei_53G__.RAST.CDS.2931

5. diaminopimelate epimerase, EC 5.1.1.7
   LL-2,6-Diaminoheptanedioate <-> meso-2,6-Diaminoheptanedioate  (cytosol)
   Genes: Shigella_sonnei_53G__.RAST.CDS.4522

6. diaminopimelate decarboxylase, EC 4.1.1.20
   meso-2,6-Diaminoheptanedioate + H+ -> CO2 + L-lysine  (cytosol)
   Genes: Shigella_sonnei_53G__.RAST.CDS.3465

7. Lysine 2,3-aminomutase (EC 5.4.3.2)
   L-lysine <-> (3S)-3,6-Diaminohexanoate  (cytosol)
   Genes: Shigella_sonnei_53G__.RAST.CDS.4955

8. lysine decarboxylase, EC 4.1.1.18
   H+ + L-lysine -> 1,5-Diaminopentane + CO2  (cytosol)
   Genes: (Shigella_sonnei_53G__.RAST.CDS.4936 or Shigella_sonnei_53G__.RAST.CDS.4930 or Shigella_sonnei_53G__.RAST.CDS.4933) or Shigella_sonnei_53G__.RAST.CDS.209

Genes: Shigella_sonnei_53G__.RAST.CDS.3465, Shigella_sonnei_53G__.RAST.CDS.4522, Shigella_sonnei_53G__.RAST.CDS.4955, Shigella_sonnei_53G__.RAST.CDS.4936, Shigella_sonnei_53G__.RAST.CDS.4930, Shigella_sonnei_53G__.RAST.CDS.4933, Shigella_sonnei_53G__.RAST.CDS.209, Shigella_sonnei_53G__.RAST.CDS.2931, Shigella_sonnei_53G__.RAST.CDS.3988, Shigella_sonnei_53G__.RAST.CDS.186

Subsystem: Lysine metabolism